Fatty acid oxidation in an organism or community that the file does not name
Subsystem of Pseudomonas_E_qingdaonensis_S5_bc5_testmultiplegenomes (TheMEMOLab/SalmonMicrobialGenomeAtlas_SMGA), a genome-scale metabolic model of an organism or community that the file does not name. It holds 22 reactions and 18 genes.

reaction | equation | compartment | EC | gene rule | PMID
2AGPEAT181: 2-acyl-glycerophospho-ethanolamine acyltransferase (n-C18:1) | 2-Acyl-sn-glycero-3-phosphoethanolamine (n-C18:1) + ATP + octadecenoate (n-C18:1) => AMP + phosphatidylethanolamine (dioctadec-11-enoyl, n-C18:1) + Diphosphate | cytosol | - | Pseudomonas_E_qingdaonensis_S5_bc5__testmultiplegenomes.RAST.CDS.3561 or Pseudomonas_E_qingdaonensis_S5_bc5__testmultiplegenomes.RAST.CDS.3560 or Pseudomonas_E_qingdaonensis_S5_bc5__testmultiplegenomes.RAST.CDS.3559 | -
2AGPGAT161: 2-acyl-glycerophospho-glycerol acyltransferase (n-C16:1) | 2-Acyl-sn-glycero-3-phosphoglycerol (n-C16:1) + ATP + Hexadecenoate (n-C16:1) => AMP + Phosphatidylglycerol (dihexadec-9-enoyl, n-C16:1) + Diphosphate | cytosol | - | Pseudomonas_E_qingdaonensis_S5_bc5__testmultiplegenomes.RAST.CDS.3559 or Pseudomonas_E_qingdaonensis_S5_bc5__testmultiplegenomes.RAST.CDS.3560 or Pseudomonas_E_qingdaonensis_S5_bc5__testmultiplegenomes.RAST.CDS.3561 | -
2AGPGAT181: 2-acyl-glycerophospho-glycerol acyltransferase (n-C18:1) | 2-Acyl-sn-glycero-3-phosphoglycerol (n-C18:1) + ATP + octadecenoate (n-C18:1) => AMP + Phosphatidylglycerol (dioctadec-11-enoyl, n-C18:1) + Diphosphate | cytosol | - | Pseudomonas_E_qingdaonensis_S5_bc5__testmultiplegenomes.RAST.CDS.3561 or Pseudomonas_E_qingdaonensis_S5_bc5__testmultiplegenomes.RAST.CDS.3560 or Pseudomonas_E_qingdaonensis_S5_bc5__testmultiplegenomes.RAST.CDS.3559 | -
ACACT2r: acetyl-CoA C-acyltransferase (butanoyl-CoA) (r) | Acetyl-CoA + Butanoyl-CoA <=> 3-Oxohexanoyl-CoA + CoA | cytosol | 2.3.1.16, 2.3.1.9 | (Pseudomonas_E_qingdaonensis_S5_bc5__testmultiplegenomes.RAST.CDS.3158 or Pseudomonas_E_qingdaonensis_S5_bc5__testmultiplegenomes.RAST.CDS.1571 or Pseudomonas_E_qingdaonensis_S5_bc5__testmultiplegenomes.RAST.CDS.1330 or Pseudomonas_E_qingdaonensis_S5_bc5__testmultiplegenomes.RAST.CDS.3157 or Pseudomonas_E_qingdaonensis_S5_bc5__testmultiplegenomes.RAST.CDS.6035) or (Pseudomonas_E_qingdaonensis_S5_bc5__testmultiplegenomes.RAST.CDS.1571 or Pseudomonas_E_qingdaonensis_S5_bc5__testmultiplegenomes.RAST.CDS.1330 or Pseudomonas_E_qingdaonensis_S5_bc5__testmultiplegenomes.RAST.CDS.1922) | -
ACACT3r: acetyl-CoA C-acyltransferase (hexanoyl-CoA) (r) | Acetyl-CoA + Hexanoyl-CoA (n-C6:0CoA) <=> 3-Oxooctanoyl-CoA + CoA | cytosol | 2.3.1.9 | Pseudomonas_E_qingdaonensis_S5_bc5__testmultiplegenomes.RAST.CDS.6035 or Pseudomonas_E_qingdaonensis_S5_bc5__testmultiplegenomes.RAST.CDS.3157 or Pseudomonas_E_qingdaonensis_S5_bc5__testmultiplegenomes.RAST.CDS.1330 or Pseudomonas_E_qingdaonensis_S5_bc5__testmultiplegenomes.RAST.CDS.1571 or Pseudomonas_E_qingdaonensis_S5_bc5__testmultiplegenomes.RAST.CDS.3158 | -
ACACT4r: acetyl-CoA C-acyltransferase (octanoyl-CoA) (r) | Acetyl-CoA + Octanoyl-CoA (n-C8:0CoA) <=> 3-Oxodecanoyl-CoA + CoA | cytosol | 2.3.1.16, 2.3.1.9 | (Pseudomonas_E_qingdaonensis_S5_bc5__testmultiplegenomes.RAST.CDS.3158 or Pseudomonas_E_qingdaonensis_S5_bc5__testmultiplegenomes.RAST.CDS.1571 or Pseudomonas_E_qingdaonensis_S5_bc5__testmultiplegenomes.RAST.CDS.1330 or Pseudomonas_E_qingdaonensis_S5_bc5__testmultiplegenomes.RAST.CDS.3157 or Pseudomonas_E_qingdaonensis_S5_bc5__testmultiplegenomes.RAST.CDS.6035) or (Pseudomonas_E_qingdaonensis_S5_bc5__testmultiplegenomes.RAST.CDS.1330 or Pseudomonas_E_qingdaonensis_S5_bc5__testmultiplegenomes.RAST.CDS.6035 or Pseudomonas_E_qingdaonensis_S5_bc5__testmultiplegenomes.RAST.CDS.3157 or Pseudomonas_E_qingdaonensis_S5_bc5__testmultiplegenomes.RAST.CDS.3158 or Pseudomonas_E_qingdaonensis_S5_bc5__testmultiplegenomes.RAST.CDS.1571) | -
ACACT5r: acetyl-CoA C-acyltransferase (decanoyl-CoA) (r) | Acetyl-CoA + Decanoyl-CoA (n-C10:0CoA) <=> 3-Oxododecanoyl-CoA + CoA | cytosol | 2.3.1.9 | (Pseudomonas_E_qingdaonensis_S5_bc5__testmultiplegenomes.RAST.CDS.1571 or Pseudomonas_E_qingdaonensis_S5_bc5__testmultiplegenomes.RAST.CDS.3158 or Pseudomonas_E_qingdaonensis_S5_bc5__testmultiplegenomes.RAST.CDS.3157 or Pseudomonas_E_qingdaonensis_S5_bc5__testmultiplegenomes.RAST.CDS.6035 or Pseudomonas_E_qingdaonensis_S5_bc5__testmultiplegenomes.RAST.CDS.1330) or (Pseudomonas_E_qingdaonensis_S5_bc5__testmultiplegenomes.RAST.CDS.3158 or Pseudomonas_E_qingdaonensis_S5_bc5__testmultiplegenomes.RAST.CDS.1571 or Pseudomonas_E_qingdaonensis_S5_bc5__testmultiplegenomes.RAST.CDS.1330 or Pseudomonas_E_qingdaonensis_S5_bc5__testmultiplegenomes.RAST.CDS.3157 or Pseudomonas_E_qingdaonensis_S5_bc5__testmultiplegenomes.RAST.CDS.6035) | -
ACACT6r: acetyl-CoA C-acyltransferase (dodecanoyl-CoA) (r) | Acetyl-CoA + Dodecanoyl-CoA (n-C12:0CoA) <=> 3-Oxotetradecanoyl-CoA + CoA | cytosol | 2.3.1.16, 2.3.1.9 | (Pseudomonas_E_qingdaonensis_S5_bc5__testmultiplegenomes.RAST.CDS.1330 or Pseudomonas_E_qingdaonensis_S5_bc5__testmultiplegenomes.RAST.CDS.3157 or Pseudomonas_E_qingdaonensis_S5_bc5__testmultiplegenomes.RAST.CDS.6035 or Pseudomonas_E_qingdaonensis_S5_bc5__testmultiplegenomes.RAST.CDS.3158 or Pseudomonas_E_qingdaonensis_S5_bc5__testmultiplegenomes.RAST.CDS.1571) or (Pseudomonas_E_qingdaonensis_S5_bc5__testmultiplegenomes.RAST.CDS.3158 or Pseudomonas_E_qingdaonensis_S5_bc5__testmultiplegenomes.RAST.CDS.1571 or Pseudomonas_E_qingdaonensis_S5_bc5__testmultiplegenomes.RAST.CDS.1330 or Pseudomonas_E_qingdaonensis_S5_bc5__testmultiplegenomes.RAST.CDS.6035 or Pseudomonas_E_qingdaonensis_S5_bc5__testmultiplegenomes.RAST.CDS.3157) | -
ACACT7r: acetyl-CoA C-acyltransferase (tetradecanoyl-CoA) (r) | Acetyl-CoA + Tetradecanoyl-CoA (n-C14:0CoA) <=> 3-oxopalmitoyl-CoA(4-) + CoA | cytosol | 2.3.1.155, 2.3.1.16, 2.3.1.9 | Pseudomonas_E_qingdaonensis_S5_bc5__testmultiplegenomes.RAST.CDS.1330 or Pseudomonas_E_qingdaonensis_S5_bc5__testmultiplegenomes.RAST.CDS.6035 or Pseudomonas_E_qingdaonensis_S5_bc5__testmultiplegenomes.RAST.CDS.3157 or Pseudomonas_E_qingdaonensis_S5_bc5__testmultiplegenomes.RAST.CDS.3158 or Pseudomonas_E_qingdaonensis_S5_bc5__testmultiplegenomes.RAST.CDS.1571 | -
ACCOAC: Acetyl Coenzyme A Carboxylase | Acetyl-CoA + ATP + Bicarbonate => ADP + H+ + Malonyl-CoA + phosphate | cytosol | 6.4.1.2 | (Pseudomonas_E_qingdaonensis_S5_bc5__testmultiplegenomes.RAST.CDS.478 or Pseudomonas_E_qingdaonensis_S5_bc5__testmultiplegenomes.RAST.CDS.477) or Pseudomonas_E_qingdaonensis_S5_bc5__testmultiplegenomes.RAST.CDS.3293 | -
MCOATA: Malonyl Coenzyme A-Acp Transacylase | acyl carrier protein + Malonyl-CoA <=> CoA + Malonyl-[acyl-carrier protein] | cytosol | 2.3.1.-, 2.3.1.0, 2.3.1.39 | Pseudomonas_E_qingdaonensis_S5_bc5__testmultiplegenomes.RAST.CDS.3337 or (Pseudomonas_E_qingdaonensis_S5_bc5__testmultiplegenomes.RAST.CDS.2982 or Pseudomonas_E_qingdaonensis_S5_bc5__testmultiplegenomes.RAST.CDS.3339 or Pseudomonas_E_qingdaonensis_S5_bc5__testmultiplegenomes.RAST.CDS.2979 or Pseudomonas_E_qingdaonensis_S5_bc5__testmultiplegenomes.RAST.CDS.2980) | -
ACOATA: Acetyl Coenzyme A Acp Transacylase | acyl carrier protein + Acetyl-CoA <=> Acetyl-ACP + CoA | cytosol | 2.3.1.-, 2.3.1.179, 2.3.1.180 | Pseudomonas_E_qingdaonensis_S5_bc5__testmultiplegenomes.RAST.CDS.3337 | -
FACOAE120: fatty-acid-CoA thioesterase (dodecanoate) | Dodecanoyl-CoA (n-C12:0CoA) + H2O => CoA + laurate + H+ | cytosol | 3.1.2.2 | Pseudomonas_E_qingdaonensis_S5_bc5__testmultiplegenomes.RAST.CDS.4332 | -
FACOAE141: fatty-acid-CoA thioesterase (tetradecenoate) | H2O + Tetradecenoyl-CoA (n-C14:1CoA) => CoA + H+ + tetradecenoate (n-C14:1) | cytosol | - | Pseudomonas_E_qingdaonensis_S5_bc5__testmultiplegenomes.RAST.CDS.4332 | -
2AGPEAT141: 2-acyl-glycerophospho-ethanolamine acyltransferase (n-C14:1) | 2-Acyl-sn-glycero-3-phosphoethanolamine (n-C14:1) + ATP + tetradecenoate (n-C14:1) => AMP + phosphatidylethanolamine (ditetradec-7-enoyl, n-C14:1) + Diphosphate | cytosol | - | Pseudomonas_E_qingdaonensis_S5_bc5__testmultiplegenomes.RAST.CDS.3561 or Pseudomonas_E_qingdaonensis_S5_bc5__testmultiplegenomes.RAST.CDS.3560 or Pseudomonas_E_qingdaonensis_S5_bc5__testmultiplegenomes.RAST.CDS.3559 | -
FACOAE160: fatty-acid-CoA thioesterase (hexadecanoate) | H2O + Palmitoyl-CoA (n-C16:0CoA) => CoA + H+ + Hexadecanoate (n-C16:0) | cytosol | 3.1.2.2, 3.1.2.22 | Pseudomonas_E_qingdaonensis_S5_bc5__testmultiplegenomes.RAST.CDS.4332 | -
2AGPEAT160: 2-acyl-glycerophospho-ethanolamine acyltransferase (n-C16:0) | 2-Acyl-sn-glycero-3-phosphoethanolamine (n-C16:0) + ATP + Hexadecanoate (n-C16:0) => AMP + phosphatidylethanolamine (dihexadecanoyl, n-C16:0) + Diphosphate | cytosol | 2.3.1.40 | Pseudomonas_E_qingdaonensis_S5_bc5__testmultiplegenomes.RAST.CDS.3559 or Pseudomonas_E_qingdaonensis_S5_bc5__testmultiplegenomes.RAST.CDS.3561 or Pseudomonas_E_qingdaonensis_S5_bc5__testmultiplegenomes.RAST.CDS.3560 | -
2AGPGAT160: 2-acyl-glycerophospho-glycerol acyltransferase (n-C16:0) | 2-Acyl-sn-glycero-3-phosphoglycerol (n-C16:0) + ATP + Hexadecanoate (n-C16:0) => AMP + Phosphatidylglycerol (dihexadecanoyl, n-C16:0) + Diphosphate | cytosol | - | Pseudomonas_E_qingdaonensis_S5_bc5__testmultiplegenomes.RAST.CDS.3559 or Pseudomonas_E_qingdaonensis_S5_bc5__testmultiplegenomes.RAST.CDS.3561 or Pseudomonas_E_qingdaonensis_S5_bc5__testmultiplegenomes.RAST.CDS.3560 | -
FACOAE180: fatty-acid-CoA thioesterase (octadecanoate) | H2O + Stearoyl-CoA (n-C18:0CoA) => CoA + H+ + octadecanoate (n-C18:0) | cytosol | 3.1.2.2 | Pseudomonas_E_qingdaonensis_S5_bc5__testmultiplegenomes.RAST.CDS.4332 | -
2AGPEAT180: 2-acyl-glycerophospho-ethanolamine acyltransferase (n-C18:0) | 2-Acyl-sn-glycero-3-phosphoethanolamine (n-C18:0) + ATP + octadecanoate (n-C18:0) => AMP + phosphatidylethanolamine (dioctadecanoyl, n-C18:0) + Diphosphate | cytosol | 2.3.1.40 | Pseudomonas_E_qingdaonensis_S5_bc5__testmultiplegenomes.RAST.CDS.3560 or Pseudomonas_E_qingdaonensis_S5_bc5__testmultiplegenomes.RAST.CDS.3561 or Pseudomonas_E_qingdaonensis_S5_bc5__testmultiplegenomes.RAST.CDS.3559 | -
2AGPGAT180: 2-acyl-glycerophospho-glycerol acyltransferase (n-C18:0) | 2-Acyl-sn-glycero-3-phosphoglycerol (n-C18:0) + ATP + octadecanoate (n-C18:0) => AMP + Phosphatidylglycerol (dioctadecanoyl, n-C18:0) + Diphosphate | cytosol | - | Pseudomonas_E_qingdaonensis_S5_bc5__testmultiplegenomes.RAST.CDS.3559 or Pseudomonas_E_qingdaonensis_S5_bc5__testmultiplegenomes.RAST.CDS.3560 or Pseudomonas_E_qingdaonensis_S5_bc5__testmultiplegenomes.RAST.CDS.3561 | -
HMR_0197: fatty-acid-CoA thioesterase (tetradecanoate) | H2O + Tetradecanoyl-CoA (n-C14:0CoA) => CoA + H+ + tetradecanoate (n-C14:0) | cytosol | - | Pseudomonas_E_qingdaonensis_S5_bc5__testmultiplegenomes.RAST.CDS.4332 | -

Genes: Pseudomonas_E_qingdaonensis_S5_bc5__testmultiplegenomes.RAST.CDS.3561, Pseudomonas_E_qingdaonensis_S5_bc5__testmultiplegenomes.RAST.CDS.3560, Pseudomonas_E_qingdaonensis_S5_bc5__testmultiplegenomes.RAST.CDS.3559, Pseudomonas_E_qingdaonensis_S5_bc5__testmultiplegenomes.RAST.CDS.3158, Pseudomonas_E_qingdaonensis_S5_bc5__testmultiplegenomes.RAST.CDS.1571, Pseudomonas_E_qingdaonensis_S5_bc5__testmultiplegenomes.RAST.CDS.1330, Pseudomonas_E_qingdaonensis_S5_bc5__testmultiplegenomes.RAST.CDS.3157, Pseudomonas_E_qingdaonensis_S5_bc5__testmultiplegenomes.RAST.CDS.6035, Pseudomonas_E_qingdaonensis_S5_bc5__testmultiplegenomes.RAST.CDS.1922, Pseudomonas_E_qingdaonensis_S5_bc5__testmultiplegenomes.RAST.CDS.478, Pseudomonas_E_qingdaonensis_S5_bc5__testmultiplegenomes.RAST.CDS.477, Pseudomonas_E_qingdaonensis_S5_bc5__testmultiplegenomes.RAST.CDS.3293, Pseudomonas_E_qingdaonensis_S5_bc5__testmultiplegenomes.RAST.CDS.3337, Pseudomonas_E_qingdaonensis_S5_bc5__testmultiplegenomes.RAST.CDS.4332, Pseudomonas_E_qingdaonensis_S5_bc5__testmultiplegenomes.RAST.CDS.2982, Pseudomonas_E_qingdaonensis_S5_bc5__testmultiplegenomes.RAST.CDS.3339, Pseudomonas_E_qingdaonensis_S5_bc5__testmultiplegenomes.RAST.CDS.2979, Pseudomonas_E_qingdaonensis_S5_bc5__testmultiplegenomes.RAST.CDS.2980